One subsystem of Lactobacillus helveticus CIRM-BIA 951 (Tjmoutinho/Lactobacillus), a genome-scale metabolic model of Lactobacillus helveticus: 7 reactions and 8 genes.
The model file names no subsystems; reactions are grouped by the subsystem or pathway that their identifiers have in BiGG, VMH, KEGG or MetaCyc, so a group may be only a fragment of its pathway.

1. (R)-Lactate:ferricytochrome-c 2-oxidoreductase, EC 1.1.2.4
   2 Cytochrome c3+ + D-Lactate ⇌ Pyruvate + 2 H+ + 2 Cytochrome c2+  (cytosol)
   Genes: 1226334_._3_._peg_._217

2. (R)-Lactate:NAD+ oxidoreductase, EC 1.1.1.28
   NAD + D-Lactate ⇌ NADH + Pyruvate + H+  (cytosol)
   Genes: 1226334_._3_._peg_._217 or 1226334_._3_._peg_._217

3. (S)-Lactate:ferricytochrome-c 2-oxidoreductase, EC 1.1.2.3
   2 Cytochrome c3+ + L-Lactate ⇌ Pyruvate + 2 H+ + 2 Cytochrome c2+  (cytosol)
   Genes: 1226334_._3_._peg_._1027 or 1226334_._3_._peg_._400 or 1226334_._3_._peg_._914

4. phosphate:oxaloacetate carboxy-lyase (adding phosphate;phosphoenolpyruvate-forming), EC 4.1.1.31
   Phosphate + Oxaloacetate + H+ ⇌ H2O + CO2 + Phosphoenolpyruvate  (cytosol)
   Genes: 1226334_._3_._peg_._189

5. oxaloacetate carboxy-lyase (pyruvate-forming), EC 1.1.1.38, 1.1.1.40, 4.1.1.112
   Oxaloacetate + H+ → CO2 + Pyruvate  (cytosol)
   Genes: 1226334_._3_._peg_._770

6. diphosphate:acetate phosphotransferase, EC 2.7.2.12
   PPi + Acetate ⇌ Phosphate + Acetylphosphate  (cytosol)
   Genes: 1226334_._3_._peg_._727 or 1226334_._3_._peg_._728

7. 2-Oxopropanal:NADP+ oxidoreductase, EC 1.2.1.49
   H2O + NADP + 2-Oxopropanal → NADPH + Pyruvate + 2 H+  (cytosol)

Genes: 1226334_._3_._peg_._217, 1226334_._3_._peg_._189, 1226334_._3_._peg_._770, 1226334_._3_._peg_._1027, 1226334_._3_._peg_._400, 1226334_._3_._peg_._914, 1226334_._3_._peg_._727, 1226334_._3_._peg_._728

Subsystem: Pyruvate metabolism